Reactions with no subsystem in an organism or community that the file does not name (part 14 of 15)
Subsystem of pairedModel_3B05_Kbase.sbml_C1R06_Kbase (ashi198/FBA_analysis), a genome-scale metabolic model of an organism or community that the file does not name. It holds 2112 reactions.

1836. solanesyl diphosphate 4 hydroxybenzoate nonaprenyltransferase (C1R06_Kbase.sbml_R_rxn05034_c0)
   4 Hydroxybenzoate + Solanesyl diphosphate → PPi + H plus + Nonaprenyl 4 hydroxybenzoate  (cytosol_0)
   Note: PROTEIN_ASSOCIATION:C1R06.fsa_assembly.RAST.CDS.4138

1837. chorismate pyruvate lyase amino accepting anthranilate forming (C1R06_Kbase.sbml_R_rxn00726_c0)
   NH3 + Chorismate → H plus + H2O + Pyruvate + Anthranilate  (cytosol_0)
   Note: PROTEIN_ASSOCIATION:(C1R06.fsa_assembly.RAST.CDS.1261 and C1R06.fsa_assembly.RAST.CDS.1275)

1838. chorismate hydroxymutase (C1R06_Kbase.sbml_R_rxn01258_c0)
   Chorismate → Isochorismate  (cytosol_0)
   Note: PROTEIN_ASSOCIATION:Unknown

1839. Isochorismate pyruvate hydrolase (C1R06_Kbase.sbml_R_rxn02177_c0)
   H2O + Isochorismate → Pyruvate + 2 3 Dihydroxy 2 3 dihydrobenzoate  (cytosol_0)
   Note: PROTEIN_ASSOCIATION:(C1R06.fsa_assembly.RAST.CDS.1281 or C1R06.fsa_assembly.RAST.CDS.1927 or C1R06.fsa_assembly.RAST.CDS.2689)

1840. CDP phosphohydrolase (C1R06_Kbase.sbml_R_rxn00366_c0)
   CDP + H2O → 2 H plus + Phosphate + CMP  (cytosol_0)
   Note: PROTEIN_ASSOCIATION:C1R06.fsa_assembly.RAST.CDS.1377

1841. 3 indol 3 ylpyruvate ferredoxin oxidoreductase decarboxylating CoA indole acetylating (C1R06_Kbase.sbml_R_rxn07193_c0)
   CoA + Oxidizedferredoxin + Indolepyruvate ⇌ CO2 + Reducedferredoxin + S 2 Indol 3 ylacetyl CoA  (cytosol_0)
   Note: PROTEIN_ASSOCIATION:C1R06.fsa_assembly.RAST.CDS.2451

1842. Ferredoxin NADP plus oxidoreductase (C1R06_Kbase.sbml_R_rxn14159_c0)
   NADPH + 2 Oxidizedferredoxin → H plus + NADP + 2 Reducedferredoxin  (cytosol_0)
   Note: PROTEIN_ASSOCIATION:C1R06.fsa_assembly.RAST.CDS.3275

1843. Nicotinate nucleotide dimethylbenzimidazole phospho D ribosyltransferase (C1R06_Kbase.sbml_R_rxn02897_c0)
   Nicotinate ribonucleotide + Dimethylbenzimidazole → H plus + Niacin + alpha Ribazole 5 phosphate  (cytosol_0)
   Note: PROTEIN_ASSOCIATION:Unknown

1844. R04594 (C1R06_Kbase.sbml_R_rxn03150_c0)
   H2O + alpha Ribazole 5 phosphate → Phosphate + alpha Ribazole  (cytosol_0)
   Note: PROTEIN_ASSOCIATION:Unknown

1845. R05223 (C1R06_Kbase.sbml_R_rxn03538_c0)
   Adenosylcobinamide GDP + alpha Ribazole → H plus + GMP + Calomide  (cytosol_0)
   Note: PROTEIN_ASSOCIATION:Unknown

1846. glycerone phosphate phosphate lyase methylglyoxal forming (C1R06_Kbase.sbml_R_rxn00748_c0)
   Glycerone phosphate → Phosphate + 2 Oxopropanal  (cytosol_0)
   Note: PROTEIN_ASSOCIATION:C1R06.fsa_assembly.RAST.CDS.352

1847. Glycerone phosphate phosphohydrolase (C1R06_Kbase.sbml_R_rxn00743_c0)
   H2O + Glycerone phosphate → Phosphate + Glycerone  (cytosol_0)
   Note: PROTEIN_ASSOCIATION:(C1R06.fsa_assembly.RAST.CDS.3392 or C1R06.fsa_assembly.RAST.CDS.3256 or C1R06.fsa_assembly.RAST.CDS.542 or C1R06.fsa_assembly.RAST.CDS.578)

1848. D Glyceraldehyde NAD plus oxidoreductase (C1R06_Kbase.sbml_R_rxn01286_c0)
   H2O + NAD + D Glyceraldehyde → 2 H plus + NADH + Glycerate  (cytosol_0)
   Note: PROTEIN_ASSOCIATION:(C1R06.fsa_assembly.RAST.CDS.1702 or C1R06.fsa_assembly.RAST.CDS.2357 or C1R06.fsa_assembly.RAST.CDS.2922 or C1R06.fsa_assembly.RAST.CDS.1504 or C1R06.fsa_assembly.RAST.CDS.2120 or C1R06.fsa_assembly.RAST.CDS.1530 or C1R06.fsa_assembly.RAST.CDS.229 or C1R06.fsa_assembly.RAST.CDS.3074 or C1R06.fsa_assembly.RAST.CDS.3133)

1849. Glycolate oxidase (C1R06_Kbase.sbml_R_rxn08657_c0)
   2 Demethylmenaquinone 8 + Glycolate → 2 Demethylmenaquinol 8 + Glyoxalate  (cytosol_0)
   Note: PROTEIN_ASSOCIATION:(C1R06.fsa_assembly.RAST.CDS.2381 and C1R06.fsa_assembly.RAST.CDS.2380 and C1R06.fsa_assembly.RAST.CDS.2382)

1850. Succinyl CoA 2 3 4 5 tetrahydropyridine 2 6 dicarboxylate N succinyltransferase (C1R06_Kbase.sbml_R_rxn03031_c0)
   H2O + Succinyl CoA + tetrahydrodipicolinate → CoA + N Succinyl L 2 amino 6 oxopimelate  (cytosol_0)
   Note: PROTEIN_ASSOCIATION:C1R06.fsa_assembly.RAST.CDS.77

1851. 3 methylbutanoyl CoA enzyme N6 dihydrolipoyllysine S 3 methylbutanoyltransferase (C1R06_Kbase.sbml_R_rxn06586_c0)
   Dihydrolipoamide + Isovaleryl CoA ⇌ CoA + S 3 Methylbutanoyl dihydrolipoamide E  (cytosol_0)
   Note: PROTEIN_ASSOCIATION:C1R06.fsa_assembly.RAST.CDS.3917

1852. S 2 methylbutanoyl CoA enzyme N6 dihydrolipoyllysine S 2 methylbutanoyltransferase (C1R06_Kbase.sbml_R_rxn06335_c0)
   2 Methylbutyryl CoA + Dihydrolipoamide ⇌ CoA + S 2 Methylbutanoyl dihydrolipoamide E  (cytosol_0)
   Note: PROTEIN_ASSOCIATION:C1R06.fsa_assembly.RAST.CDS.3917

1853. 2 methylpropanoyl CoA enzyme N6 dihydrolipoyllysine S 2 methylpropanoyltransferase (C1R06_Kbase.sbml_R_rxn01925_c0)
   Dihydrolipoamide + Isobutyryl CoA ⇌ S 2 Methylpropionyl dihydrolipoamide + CoA  (cytosol_0)
   Note: PROTEIN_ASSOCIATION:C1R06.fsa_assembly.RAST.CDS.3917

1854. acetyl CoA enzyme N6 dihydrolipoyllysine S acetyltransferase (C1R06_Kbase.sbml_R_rxn01871_c0)
   CoA + S Acetyldihydrolipoamide → Acetyl CoA + Dihydrolipoamide  (cytosol_0)
   Note: PROTEIN_ASSOCIATION:C1R06.fsa_assembly.RAST.CDS.563

1855. S 3 Hydroxybutanoyl CoA 3 epimerase (C1R06_Kbase.sbml_R_rxn02345_c0)
   S 3 Hydroxybutyryl CoA ⇌ R 3 Hydroxybutanoyl CoA  (cytosol_0)
   Note: PROTEIN_ASSOCIATION:(C1R06.fsa_assembly.RAST.CDS.104 or C1R06.fsa_assembly.RAST.CDS.3057 or C1R06.fsa_assembly.RAST.CDS.244)

1856. isocitrate glyoxylate lyase succinate forming (C1R06_Kbase.sbml_R_rxn00336_c0)
   Isocitrate → Succinate + Glyoxalate  (cytosol_0)
   Note: PROTEIN_ASSOCIATION:(C1R06.fsa_assembly.RAST.CDS.606 or C1R06.fsa_assembly.RAST.CDS.610)

1857. 2 Phospho D glycerate 2 3 phosphomutase (C1R06_Kbase.sbml_R_rxn01106_c0)
   2 Phospho D glycerate ⇌ 3 Phosphoglycerate  (cytosol_0)
   Note: PROTEIN_ASSOCIATION:C1R06.fsa_assembly.RAST.CDS.1374

1858. ATP 3 phospho D glycerate 1 phosphotransferase (C1R06_Kbase.sbml_R_rxn01100_c0)
   ATP + 3 Phosphoglycerate ⇌ ADP + 1 3 Bisphospho D glycerate  (cytosol_0)
   Note: PROTEIN_ASSOCIATION:C1R06.fsa_assembly.RAST.CDS.1959

1859. 3 Phospho D glyceroyl phosphate phosphohydrolase (C1R06_Kbase.sbml_R_rxn01103_c0)
   H2O + 1 3 Bisphospho D glycerate → H plus + Phosphate + 3 Phosphoglycerate  (cytosol_0)
   Note: PROTEIN_ASSOCIATION:(C1R06.fsa_assembly.RAST.CDS.2156 or C1R06.fsa_assembly.RAST.CDS.2626)

1860. NADPH NAD plus oxidoreductase (C1R06_Kbase.sbml_R_rxn00083_c0)
   NADPH + NAD → NADP + NADH  (cytosol_0)
   Note: PROTEIN_ASSOCIATION:C1R06.fsa_assembly.RAST.CDS.2865

1861. ATP Sedoheptulose 7 phosphate 1 phosphotransferase (C1R06_Kbase.sbml_R_rxn01343_c0)
   ATP + Sedoheptulose7 phosphate → H plus + ADP + Sedoheptulose 1 7 bisphosphate  (cytosol_0)
   Note: PROTEIN_ASSOCIATION:C1R06.fsa_assembly.RAST.CDS.1402

1862. FACOAL160ISO (C1R06_Kbase.sbml_R_rxn05250_c0)
   ATP + CoA + fa6 → PPi + AMP + fa6coa  (cytosol_0)
   Note: PROTEIN_ASSOCIATION:(C1R06.fsa_assembly.RAST.CDS.252 or C1R06.fsa_assembly.RAST.CDS.238 or C1R06.fsa_assembly.RAST.CDS.338 or C1R06.fsa_assembly.RAST.CDS.2556 or C1R06.fsa_assembly.RAST.CDS.108)

1863. trans 4 Hydroxy L proline 2 epimerase (C1R06_Kbase.sbml_R_rxn02360_c0)
   trans 4 Hydroxy L proline ⇌ cis 4 Hydroxy D proline  (cytosol_0)
   Note: PROTEIN_ASSOCIATION:C1R06.fsa_assembly.RAST.CDS.2069

1864. ATP 2 deoxy 5 hydroxymethylcytidine 5 diphosphate phosphotransferase (C1R06_Kbase.sbml_R_rxn00107_c0)
   ATP + 2 Deoxy 5 hydroxymethylcytidine 5 diphosphate → ADP + 2 Deoxy 5 hydroxymethylcytidine 5 triphosphate  (cytosol_0)
   Note: PROTEIN_ASSOCIATION:C1R06.fsa_assembly.RAST.CDS.3613

1865. 2 Deoxycytidine 5 monophosphate phosphohydrolase (C1R06_Kbase.sbml_R_rxn01218_c0)
   H2O + dCMP → Phosphate + Deoxycytidine  (cytosol_0)
   Note: PROTEIN_ASSOCIATION:(C1R06.fsa_assembly.RAST.CDS.2798 or C1R06.fsa_assembly.RAST.CDS.1108 or (C1R06.fsa_assembly.RAST.CDS.3512 or C1R06.fsa_assembly.RAST.CDS.1108))

1866. 3R 3 Hydroxybutanoyl acyl carrier protein hydro lyase (C1R06_Kbase.sbml_R_rxn05334_c0)
   R 3 Hydroxyoctanoyl acyl carrier protein ⇌ H2O + 2E Octenoyl acp  (cytosol_0)
   Note: PROTEIN_ASSOCIATION:(C1R06.fsa_assembly.RAST.CDS.178 or C1R06.fsa_assembly.RAST.CDS.1119)

1867. 12 methyl 3 hydroxy tetra decanoyl ACP hydro lyase (C1R06_Kbase.sbml_R_rxn05377_c0)
   12 methyl 3 hydroxy tetra decanoyl ACP ⇌ H2O + 12 methyl trans tetra dec 2 enoyl ACP  (cytosol_0)
   Note: PROTEIN_ASSOCIATION:C1R06.fsa_assembly.RAST.CDS.178

1868. Lactose galactohydrolase (C1R06_Kbase.sbml_R_rxn00816_c0)
   H2O + LACT ⇌ D Glucose + Galactose  (cytosol_0)
   Note: PROTEIN_ASSOCIATION:C1R06.fsa_assembly.RAST.CDS.2748

1869. P1 P5 bis5 adenosylpentaphosphate nucleotidohydrolase ATP forming (C1R06_Kbase.sbml_R_rxn08137_c0)
   H2O + Bis5 adenosyl pentaphosphate ⇌ ATP + ADP  (cytosol_0)
   Note: PROTEIN_ASSOCIATION:C1R06.fsa_assembly.RAST.CDS.1247

1870. diphosphate phosphohydrolase (C1R06_Kbase.sbml_R_rxn00001_c0)
   PPi + H2O → H plus + 2 Phosphate  (cytosol_0)
   Note: PROTEIN_ASSOCIATION:C1R06.fsa_assembly.RAST.CDS.2468

1871. 8 methyl 3 hydroxy decanoyl ACP hydro lyase (C1R06_Kbase.sbml_R_rxn05369_c0)
   8 methyl 3 hydroxy decanoyl ACP ⇌ H2O + 8 methyl trans dec 2 enoyl ACP  (cytosol_0)
   Note: PROTEIN_ASSOCIATION:C1R06.fsa_assembly.RAST.CDS.178

1872. R01647 (C1R06_Kbase.sbml_R_rxn01203_c0)
   2 4 Dihydroxyhept 2 enedioate → Pyruvate + 4 Oxobutanoate  (cytosol_0)
   Note: PROTEIN_ASSOCIATION:C1R06.fsa_assembly.RAST.CDS.789

1873. Succinate semialdehyde NADP plus oxidoreductase (C1R06_Kbase.sbml_R_rxn00509_c0)
   H2O + NADP + 4 Oxobutanoate → 2 H plus + NADPH + Succinate  (cytosol_0)
   Note: PROTEIN_ASSOCIATION:(C1R06.fsa_assembly.RAST.CDS.3076 or C1R06.fsa_assembly.RAST.CDS.2364 or C1R06.fsa_assembly.RAST.CDS.1859 or C1R06.fsa_assembly.RAST.CDS.2230 or C1R06.fsa_assembly.RAST.CDS.756 or C1R06.fsa_assembly.RAST.CDS.3078 or C1R06.fsa_assembly.RAST.CDS.3077)

1874. diacylglycerol kinase n C14 1 (C1R06_Kbase.sbml_R_rxn08296_c0)
   ATP + 1 2 Diacyl sn glycerol ditetradec 7 enoyl → ADP + 1 2 ditetradec 7 enoyl sn glycerol 3 phosphate  (cytosol_0)
   Note: PROTEIN_ASSOCIATION:(C1R06.fsa_assembly.RAST.CDS.3298 or C1R06.fsa_assembly.RAST.CDS.2280)

1875. XTP pyrophosphohydrolase (C1R06_Kbase.sbml_R_rxn01962_c0)
   H2O + XTP → PPi + 2 H plus + XMP  (cytosol_0)
   Note: PROTEIN_ASSOCIATION:C1R06.fsa_assembly.RAST.CDS.1933

1876. Xanthosine 5 phosphate phosphohydrolase (C1R06_Kbase.sbml_R_rxn01961_c0)
   H2O + XMP → Phosphate + Xanthosine  (cytosol_0)
   Note: PROTEIN_ASSOCIATION:(C1R06.fsa_assembly.RAST.CDS.2798 or C1R06.fsa_assembly.RAST.CDS.1108 or (C1R06.fsa_assembly.RAST.CDS.1108 or C1R06.fsa_assembly.RAST.CDS.3512))

1877. anteisoheptadecanoyl Diacylglycerol kinase (C1R06_Kbase.sbml_R_rxn10254_c0)
   ATP + 1 2 Dianteisoheptadecanoyl sn glycerol ⇌ ADP + 1 2 dianteisoheptadecanoyl sn glycerol 3 phosphate  (cytosol_0)
   Note: PROTEIN_ASSOCIATION:(C1R06.fsa_assembly.RAST.CDS.2280 or C1R06.fsa_assembly.RAST.CDS.3298)

1878. Pyridoxamine 5 phosphate oxygen oxidoreductase deaminating (C1R06_Kbase.sbml_R_rxn00208_c0)
   H2O + O2 + Pyridoxamine phosphate → NH3 + H2O2 + Pyridoxal phosphate  (cytosol_0)
   Note: PROTEIN_ASSOCIATION:C1R06.fsa_assembly.RAST.CDS.64

1879. 5 methyl 3 hydroxy hexanoyl ACP hydro lyase (C1R06_Kbase.sbml_R_rxn05386_c0)
   5 methyl 3 hydroxy hexanoyl ACP ⇌ H2O + 5 methyl trans hex 2 enoyl ACP  (cytosol_0)
   Note: PROTEIN_ASSOCIATION:(C1R06.fsa_assembly.RAST.CDS.178 or C1R06.fsa_assembly.RAST.CDS.1119)

1880. glutarate semialdehyde NAD plus oxidoreductase (C1R06_Kbase.sbml_R_rxn01729_c0)
   H2O + NAD + 5 Oxopentanoate → 2 H plus + NADH + Glutarate  (cytosol_0)
   Note: PROTEIN_ASSOCIATION:(C1R06.fsa_assembly.RAST.CDS.2385 or C1R06.fsa_assembly.RAST.CDS.955)

1881. ATP shikimate 3 phosphotransferase (C1R06_Kbase.sbml_R_rxn01739_c0)
   ATP + Shikimate → H plus + ADP + 3 phosphoshikimate  (cytosol_0)
   Note: PROTEIN_ASSOCIATION:C1R06.fsa_assembly.RAST.CDS.2005

1882. guanosine 3 5 bisdiphosphate 3 diphosphohydrolase (C1R06_Kbase.sbml_R_rxn00242_c0)
   H2O + Guanosine 3 5 bisdiphosphate → PPi + GDP  (cytosol_0)
   Note: PROTEIN_ASSOCIATION:C1R06.fsa_assembly.RAST.CDS.3406

1883. 7 methyl 3 hydroxy octanoyl ACP hydro lyase (C1R06_Kbase.sbml_R_rxn05390_c0)
   7 methyl 3 hydroxy octanoyl ACP ⇌ H2O + 7 methyl trans oct 2 enoyl ACP  (cytosol_0)
   Note: PROTEIN_ASSOCIATION:(C1R06.fsa_assembly.RAST.CDS.178 or C1R06.fsa_assembly.RAST.CDS.1119)

1884. 1D myo Inositol 1 phosphate phosphohydrolase (C1R06_Kbase.sbml_R_rxn00881_c0)
   H2O + Inositol 1 phosphate → Phosphate + L Inositol  (cytosol_0)
   Note: PROTEIN_ASSOCIATION:C1R06.fsa_assembly.RAST.CDS.3624

1885. L Histidinol phosphate phosphohydrolase (C1R06_Kbase.sbml_R_rxn02160_c0)
   H2O + L histidinol phosphate → Phosphate + L Histidinol  (cytosol_0)
   Note: PROTEIN_ASSOCIATION:(C1R06.fsa_assembly.RAST.CDS.290 or C1R06.fsa_assembly.RAST.CDS.2490)

1886. ATP L selenomethione S adenosyltransferase (C1R06_Kbase.sbml_R_rxn03264_c0)
   ATP + H2O + Selenomethionine → PPi + H plus + Phosphate + Se Adenosylselenomethionine  (cytosol_0)
   Note: PROTEIN_ASSOCIATION:C1R06.fsa_assembly.RAST.CDS.1955

1887. 3R 3 Hydroxybutanoyl acyl carrier protein hydro lyase (C1R06_Kbase.sbml_R_rxn05329_c0)
   R 3 Hydroxybutanoyl acyl carrier protein ⇌ H2O + But 2 enoyl acyl carrier protein  (cytosol_0)
   Note: PROTEIN_ASSOCIATION:(C1R06.fsa_assembly.RAST.CDS.1119 or C1R06.fsa_assembly.RAST.CDS.178)

1888. 3 hydroxyacyl acyl carrier protein dehydratase n C4 0 (C1R06_Kbase.sbml_R_rxn07981_c0)
   R 3 Hydroxyacyl acyl carrier protein ⇌ H2O + But 2 enoyl acyl carrier protein  (cytosol_0)
   Note: PROTEIN_ASSOCIATION:C1R06.fsa_assembly.RAST.CDS.178

1889. methionyl aminopeptidase (C1R06_Kbase.sbml_R_rxn12638_c0)
   H2O + gly pro L → Glycine + L Proline  (cytosol_0)
   Note: PROTEIN_ASSOCIATION:(C1R06.fsa_assembly.RAST.CDS.1130 or C1R06.fsa_assembly.RAST.CDS.3662 or (C1R06.fsa_assembly.RAST.CDS.3952 or C1R06.fsa_assembly.RAST.CDS.3770) or C1R06.fsa_assembly.RAST.CDS.2761)

1890. FACOAL150anteiso (C1R06_Kbase.sbml_R_rxn05248_c0)
   ATP + CoA + fa4 → PPi + AMP + fa4coa  (cytosol_0)
   Note: PROTEIN_ASSOCIATION:(C1R06.fsa_assembly.RAST.CDS.252 or C1R06.fsa_assembly.RAST.CDS.238 or C1R06.fsa_assembly.RAST.CDS.338 or C1R06.fsa_assembly.RAST.CDS.2556 or C1R06.fsa_assembly.RAST.CDS.108)

1891. N Acetyl D glucosamineanhydrousN Acetylmuramyl tetrapeptide beta 1 4 N acetylglucosaminidase (C1R06_Kbase.sbml_R_rxn08078_c0)
   H2O + N Acetyl D glucosamineanhydrousN Acetylmuramyl tetrapeptide ⇌ N Acetyl D glucosamine + 1 6 anhydrous N Acetylmuramyl tetrapeptide  (cytosol_0)
   Note: PROTEIN_ASSOCIATION:C1R06.fsa_assembly.RAST.CDS.2850

1892. anhydrous N Acetylmuramyl tetrapeptide amidase (C1R06_Kbase.sbml_R_rxn08124_c0)
   H2O + 1 6 anhydrous N Acetylmuramyl tetrapeptide ⇌ L alanine D glutamate meso 2 6 diaminoheptanedioate D alanine + 1 6 anhydrous N Acetylmuramate  (cytosol_0)
   Note: PROTEIN_ASSOCIATION:(C1R06.fsa_assembly.RAST.CDS.3634 or C1R06.fsa_assembly.RAST.CDS.1408)

1893. UDP N acetylmuramate L alanyl gamma D glutamyl meso diaminopimelate D alanine ligase (C1R06_Kbase.sbml_R_rxn09360_c0)
   ATP + UDP MurNAc + L alanine D glutamate meso 2 6 diaminoheptanedioate D alanine → H plus + ADP + Phosphate + UDP N acetylmuramoyl L alanyl D gamma glutamyl meso 2 6 diaminopimelate D alanine  (cytosol_0)
   Note: PROTEIN_ASSOCIATION:C1R06.fsa_assembly.RAST.CDS.2466

1894. N Acetyl D glucosamineanhydrousN Acetylmuramyl tetrapeptide amidase periplasm (C1R06_Kbase.sbml_R_rxn08076_c0)
   H2O + N Acetyl D glucosamineanhydrousN Acetylmuramyl tetrapeptide ⇌ L alanine D glutamate meso 2 6 diaminoheptanedioate D alanine + N Acetyl D glucosamineanhydrousN Acetylmuramic acid  (cytosol_0)
   Note: PROTEIN_ASSOCIATION:(C1R06.fsa_assembly.RAST.CDS.3634 or C1R06.fsa_assembly.RAST.CDS.1408)

1895. N Acetyl D glucosamineanhydrousN Acetylmuramyl tripeptide amidase periplasm (C1R06_Kbase.sbml_R_rxn08073_c0)
   H2O + N Acetyl D glucosamineanhydrousN Acetylmuramyl tripeptide ⇌ L alanine D glutamate meso 2 6 diaminoheptanedioate + N Acetyl D glucosamineanhydrousN Acetylmuramic acid  (cytosol_0)
   Note: PROTEIN_ASSOCIATION:(C1R06.fsa_assembly.RAST.CDS.3634 or C1R06.fsa_assembly.RAST.CDS.1408)

1896. anhydrous N Acetylmuramyl tripeptide amidase (C1R06_Kbase.sbml_R_rxn08123_c0)
   H2O + 1 6 anhydrous N Acetylmuramyl tripeptide ⇌ 1 6 anhydrous N Acetylmuramate + L alanine D glutamate meso 2 6 diaminoheptanedioate  (cytosol_0)
   Note: PROTEIN_ASSOCIATION:(C1R06.fsa_assembly.RAST.CDS.3634 or C1R06.fsa_assembly.RAST.CDS.1408)

1897. 1 6 anhydrous N Acetylmuramate kinase (C1R06_Kbase.sbml_R_rxn08136_c0)
   ATP + H2O + 1 6 anhydrous N Acetylmuramate → ADP + MurNAc 6 phosphate  (cytosol_0)
   Note: PROTEIN_ASSOCIATION:C1R06.fsa_assembly.RAST.CDS.3243

1898. GTP 7 8 8 9 dihydrolase diphosphate forming (C1R06_Kbase.sbml_R_rxn00300_c0)
   3 H2O + GTP → PPi + 3 H plus + Formate + 2 5 Diamino 6 5 phosphoribosylamino 4 pyrimidineone  (cytosol_0)
   Note: PROTEIN_ASSOCIATION:(C1R06.fsa_assembly.RAST.CDS.2029 or C1R06.fsa_assembly.RAST.CDS.2021)

1899. lactate oxidation (C1R06_Kbase.sbml_R_rxn08792_c0)
   Ubiquinone 8 + L Lactate → Pyruvate + Ubiquinol 8  (cytosol_0)
   Note: PROTEIN_ASSOCIATION:C1R06.fsa_assembly.RAST.CDS.3812

1900. sarcosine oxygen oxidoreductase demethylating (C1R06_Kbase.sbml_R_rxn00433_c0)
   H2O + O2 + Sarcosine → Glycine + H2O2 + Formaldehyde  (cytosol_0)
   Note: PROTEIN_ASSOCIATION:(((C1R06.fsa_assembly.RAST.CDS.2073 or C1R06.fsa_assembly.RAST.CDS.1786 or C1R06.fsa_assembly.RAST.CDS.1497) and (C1R06.fsa_assembly.RAST.CDS.2071 or C1R06.fsa_assembly.RAST.CDS.1784 or C1R06.fsa_assembly.RAST.CDS.1495)) or C1R06.fsa_assembly.RAST.CDS.1494 or (C1R06.fsa_assembly.RAST.CDS.1496 or C1R06.fsa_assembly.RAST.CDS.1785))

1901. 3R 3 Hydroxypalmitoyl acyl carrier protein hydro lyase (C1R06_Kbase.sbml_R_rxn05335_c0)
   HMA ⇌ H2O + 2E Tetradecenoyl acp  (cytosol_0)
   Note: PROTEIN_ASSOCIATION:C1R06.fsa_assembly.RAST.CDS.178

1902. isopentadecanoyl Diacylglycerol kinase (C1R06_Kbase.sbml_R_rxn10256_c0)
   ATP + 1 2 Diisopentadecanoyl sn glycerol ⇌ ADP + 1 2 diisopentadecanoyl sn glycerol 3 phosphate  (cytosol_0)
   Note: PROTEIN_ASSOCIATION:(C1R06.fsa_assembly.RAST.CDS.2280 or C1R06.fsa_assembly.RAST.CDS.3298)

1903. sn Glycero 3 phosphocholine glycerophosphohydrolase (C1R06_Kbase.sbml_R_rxn00758_c0)
   H2O + Glycerophosphocholine → H plus + Glycerol 3 phosphate + Choline  (cytosol_0)
   Note: PROTEIN_ASSOCIATION:C1R06.fsa_assembly.RAST.CDS.2488

1904. diacylglycerol kinase n C16 0 (C1R06_Kbase.sbml_R_rxn08297_c0)
   ATP + 1 2 Diacyl sn glycerol dihexadecanoyl → ADP + 1 2 dihexadecanoyl sn glycerol 3 phosphate  (cytosol_0)
   Note: PROTEIN_ASSOCIATION:(C1R06.fsa_assembly.RAST.CDS.2280 or C1R06.fsa_assembly.RAST.CDS.3298)

1905. Undecaprenyl diphospho N acetylmuramoyl N acetylglucosamine (C1R06_Kbase.sbml_R_rxn03406_c0)
   ATP + NH3 + Undecaprenyl diphospho N acetylmuramoyl N acetylglucosamine L alanyl D glutamyl L lysyl D alanyl D alanine → H plus + ADP + Phosphate + Undecaprenyl diphospho N acetylmuramoyl N acetylglucosamine L alanyl D glutaminyl L lysyl D alanyl D alanine  (cytosol_0)
   Note: PROTEIN_ASSOCIATION:C1R06.fsa_assembly.RAST.CDS.1367

1906. 5 aminolevulinate hydro lyase adding 5 aminolevulinate and cyclizing porphobilinogen forming (C1R06_Kbase.sbml_R_rxn00029_c0)
   2 5 Aminolevulinate → H plus + 2 H2O + Porphobilinogen  (cytosol_0)
   Note: PROTEIN_ASSOCIATION:C1R06.fsa_assembly.RAST.CDS.929

1907. porphobilinogen 4 2 carboxyethyl 3 carboxymethylpyrrol 2 ylmethyltransferase hydrolysing (C1R06_Kbase.sbml_R_rxn00060_c0)
   H2O + 4 Porphobilinogen → 4 NH3 + Hydroxymethylbilane  (cytosol_0)
   Note: PROTEIN_ASSOCIATION:C1R06.fsa_assembly.RAST.CDS.3521

1908. Hydroxymethylbilane hydro lyasecyclizing (C1R06_Kbase.sbml_R_rxn02264_c0)
   Hydroxymethylbilane ⇌ H2O + UroporphyrinogenIII  (cytosol_0)
   Note: PROTEIN_ASSOCIATION:C1R06.fsa_assembly.RAST.CDS.3520

1909. R tartrate hydro lyase oxaloacetate forming (C1R06_Kbase.sbml_R_rxn00245_c0)
   Tartrate → H2O + Oxaloacetate  (cytosol_0)
   Note: PROTEIN_ASSOCIATION:(C1R06.fsa_assembly.RAST.CDS.3092 or C1R06.fsa_assembly.RAST.CDS.3093)

1910. 11 methyl 3 hydroxy dodecanoyl ACP hydro lyase (C1R06_Kbase.sbml_R_rxn05398_c0)
   11 methyl 3 hydroxy dodecanoyl ACP ⇌ H2O + 11 methyl trans dodec 2 enoyl ACP  (cytosol_0)
   Note: PROTEIN_ASSOCIATION:(C1R06.fsa_assembly.RAST.CDS.178 or C1R06.fsa_assembly.RAST.CDS.1119)

1911. 6 methyl 3 hydroxy octanoyl ACP hydro lyase (C1R06_Kbase.sbml_R_rxn05365_c0)
   6 methyl 3 hydroxy octanoyl ACP ⇌ H2O + 6 methyl trans oct 2 enoyl ACP  (cytosol_0)
   Note: PROTEIN_ASSOCIATION:C1R06.fsa_assembly.RAST.CDS.178

1912. propanoyl CoA NADP plus 2 oxidoreductase (C1R06_Kbase.sbml_R_rxn00668_c0)
   NADPH + Acrylyl CoA ⇌ NADP + Propionyl CoA  (cytosol_0)
   Note: PROTEIN_ASSOCIATION:(C1R06.fsa_assembly.RAST.CDS.858 or C1R06.fsa_assembly.RAST.CDS.2400)

1913. propanoyl CoA phosphate propanoyltransferase (C1R06_Kbase.sbml_R_rxn00670_c0)
   Phosphate + Propionyl CoA ⇌ CoA + Propionyl phosphate  (cytosol_0)
   Note: PROTEIN_ASSOCIATION:(C1R06.fsa_assembly.RAST.CDS.374 or C1R06.fsa_assembly.RAST.CDS.3922)

1914. 2 Methyl 3 oxopropanoate NAD plus oxidoreductase CoA propanoylating (C1R06_Kbase.sbml_R_rxn00671_c0)
   CoA + NAD + 3 Oxo 2 methylpropanoate ⇌ CO2 + NADH + Propionyl CoA  (cytosol_0)
   Note: PROTEIN_ASSOCIATION:C1R06.fsa_assembly.RAST.CDS.816

1915. 3 hydroxyacyl acyl carrier protein dehydratase n C12 1 (C1R06_Kbase.sbml_R_rxn07976_c0)
   R 3 hydroxy cis dodec 5 enoyl acyl carrier protein ⇌ H2O + trans 3 cis 5 dodecenoyl acyl carrier protein  (cytosol_0)
   Note: PROTEIN_ASSOCIATION:(C1R06.fsa_assembly.RAST.CDS.178 or C1R06.fsa_assembly.RAST.CDS.1119)

1916. ATP GDP phosphotransferase (C1R06_Kbase.sbml_R_rxn00237_c0)
   ATP + GDP ⇌ ADP + GTP  (cytosol_0)
   Note: PROTEIN_ASSOCIATION:C1R06.fsa_assembly.RAST.CDS.3613

1917. Adenosine 5 monophosphate phosphohydrolase (C1R06_Kbase.sbml_R_rxn00132_c0)
   H2O + AMP → Phosphate + Adenosine  (cytosol_0)
   Note: PROTEIN_ASSOCIATION:(C1R06.fsa_assembly.RAST.CDS.2798 or C1R06.fsa_assembly.RAST.CDS.1108 or C1R06.fsa_assembly.RAST.CDS.3508)

1918. 3 hydroxyacyl acyl carrier protein dehydratase n C18 1 (C1R06_Kbase.sbml_R_rxn07980_c0)
   R 3 hydroxy cis vacc 11 enoyl acyl carrier protein ⇌ H2O + trans 3 cis 11 vacceoyl acyl carrier protein  (cytosol_0)
   Note: PROTEIN_ASSOCIATION:C1R06.fsa_assembly.RAST.CDS.178

1919. superoxide superoxide oxidoreductase (C1R06_Kbase.sbml_R_rxn00206_c0)
   O2 + H2O2 → 2 H plus + 2 O2  (cytosol_0)
   Note: PROTEIN_ASSOCIATION:C1R06.fsa_assembly.RAST.CDS.3505

1920. 14 methyl 3 hydroxy hexa decanoyl ACP hydro lyase (C1R06_Kbase.sbml_R_rxn05381_c0)
   14 methyl 3 hydroxy hexa decanoyl ACP ⇌ H2O + 14 methyl trans hexa dec 2 enoyl ACP  (cytosol_0)
   Note: PROTEIN_ASSOCIATION:(C1R06.fsa_assembly.RAST.CDS.178 or C1R06.fsa_assembly.RAST.CDS.1119)

1921. GTP 7 8 8 9 dihydrolase (C1R06_Kbase.sbml_R_rxn00299_c0)
   H2O + GTP → H plus + Formate + 7 8 Dihydroneopterin 3 triphosphate  (cytosol_0)
   Note: PROTEIN_ASSOCIATION:(C1R06.fsa_assembly.RAST.CDS.741 or C1R06.fsa_assembly.RAST.CDS.299)

1922. 2 Amino 4 hydroxy 6 erythro 1 2 3 trihydroxypropyl dihydropteridine triphosphate phosphohydrolase alkaline optimum (C1R06_Kbase.sbml_R_rxn03167_c0)
   3 H2O + 7 8 Dihydroneopterin 3 triphosphate → 3 H plus + 3 Phosphate + Dihydroneopterin  (cytosol_0)
   Note: PROTEIN_ASSOCIATION:(C1R06.fsa_assembly.RAST.CDS.578 or C1R06.fsa_assembly.RAST.CDS.542 or C1R06.fsa_assembly.RAST.CDS.3256 or C1R06.fsa_assembly.RAST.CDS.3392)

1923. 2 amino 4 hydroxy 6 D erythro 1 2 3 trihydroxypropyl 7 8 dihydropteridine glycolaldehyde lyase (C1R06_Kbase.sbml_R_rxn02504_c0)
   Dihydroneopterin ⇌ Glycolaldehyde + 6 hydroxymethyl dihydropterin  (cytosol_0)
   Note: PROTEIN_ASSOCIATION:C1R06.fsa_assembly.RAST.CDS.1240

1924. ATP 2 amino 4 hydroxy 6 hydroxymethyl 7 8 dihydropteridine 6 pyrophosphotransferase (C1R06_Kbase.sbml_R_rxn02503_c0)
   ATP + 6 hydroxymethyl dihydropterin → 2 Amino 4 hydroxy 6 hydroxymethyl 7 8 dihydropteridinediphosphate + H plus + AMP  (cytosol_0)
   Note: PROTEIN_ASSOCIATION:(C1R06.fsa_assembly.RAST.CDS.3202 or C1R06.fsa_assembly.RAST.CDS.1241)

1925. Choline sulfate sulfohydrolase (C1R06_Kbase.sbml_R_rxn00756_c0)
   H2O + Choline sulfate → H plus + Sulfate + Choline  (cytosol_0)
   Note: PROTEIN_ASSOCIATION:C1R06.fsa_assembly.RAST.CDS.2084

1926. Sulfate adenyltransferase (C1R06_Kbase.sbml_R_rxn09240_c0)
   ATP + H2O + GTP + Sulfate → PPi + H plus + Phosphate + GDP + APS  (cytosol_0)
   Note: PROTEIN_ASSOCIATION:((C1R06.fsa_assembly.RAST.CDS.1636 or C1R06.fsa_assembly.RAST.CDS.538) and (C1R06.fsa_assembly.RAST.CDS.537 or C1R06.fsa_assembly.RAST.CDS.1635))

1927. ATP adenylylsulfate 3 phosphotransferase (C1R06_Kbase.sbml_R_rxn00361_c0)
   ATP + APS → H plus + ADP + 3 phosphoadenylylsulfate  (cytosol_0)
   Note: PROTEIN_ASSOCIATION:C1R06.fsa_assembly.RAST.CDS.538

1928. AMP sulfite acceptor oxidoreductase adenosine 5 phosphosulfate forming (C1R06_Kbase.sbml_R_rxn11934_c0)
   FADH2 + APS → 2 H plus + AMP + FAD + Sulfite  (cytosol_0)
   Note: PROTEIN_ASSOCIATION:(C1R06.fsa_assembly.RAST.CDS.4121 and C1R06.fsa_assembly.RAST.CDS.4120)

1929. ATP sulfate adenylyltransferase (C1R06_Kbase.sbml_R_rxn00379_c0)
   ATP + Sulfate → PPi + APS  (cytosol_0)
   Note: PROTEIN_ASSOCIATION:((C1R06.fsa_assembly.RAST.CDS.537 or C1R06.fsa_assembly.RAST.CDS.1635) or (C1R06.fsa_assembly.RAST.CDS.1636 or C1R06.fsa_assembly.RAST.CDS.538))

1930. 3 4 Dihydroxyphenylacetate oxygen 2 3 oxidoreductase decyclizing (C1R06_Kbase.sbml_R_rxn02366_c0)
   O2 + Homoprotocatechuate → H plus + 5 Carboxymethyl 2 hydroxymuconic semialdehyde  (cytosol_0)
   Note: PROTEIN_ASSOCIATION:C1R06.fsa_assembly.RAST.CDS.2448

1931. 5 carboxymethyl 2 hydroxymuconic semialdehyde NAD plus oxidoreductase (C1R06_Kbase.sbml_R_rxn03055_c0)
   H2O + NAD + 5 Carboxymethyl 2 hydroxymuconic semialdehyde → 2 H plus + NADH + 5 Carboxymethyl 2 hydroxymuconate  (cytosol_0)
   Note: PROTEIN_ASSOCIATION:C1R06.fsa_assembly.RAST.CDS.786

1932. 5 Carboxymethyl 2 hydroxymuconate delta2 delta4 2 oxo delta3 isomerase (C1R06_Kbase.sbml_R_rxn03040_c0)
   5 Carboxymethyl 2 hydroxymuconate ⇌ 5 Carboxy 2 oxohept 3 enedioate  (cytosol_0)
   Note: PROTEIN_ASSOCIATION:C1R06.fsa_assembly.RAST.CDS.785

1933. aldehyde dehydrogenase aminoacetaldehyde NAD (C1R06_Kbase.sbml_R_rxn05735_c0)
   H2O + NAD + Aminoacetaldehyde → 2 H plus + Glycine + NADH  (cytosol_0)
   Note: PROTEIN_ASSOCIATION:(C1R06.fsa_assembly.RAST.CDS.3133 or C1R06.fsa_assembly.RAST.CDS.3074 or C1R06.fsa_assembly.RAST.CDS.229 or C1R06.fsa_assembly.RAST.CDS.1504 or C1R06.fsa_assembly.RAST.CDS.2922 or C1R06.fsa_assembly.RAST.CDS.2357 or C1R06.fsa_assembly.RAST.CDS.1530 or C1R06.fsa_assembly.RAST.CDS.2120 or C1R06.fsa_assembly.RAST.CDS.1702)

1934. ATP 4 amino 5 hydroxymethyl 2 methylpyrimidine 5 phosphotransferase (C1R06_Kbase.sbml_R_rxn02484_c0)
   ATP + Toxopyrimidine → H plus + ADP + 4 Amino 5 phosphomethyl 2 methylpyrimidine  (cytosol_0)
   Note: PROTEIN_ASSOCIATION:C1R06.fsa_assembly.RAST.CDS.3401

1935. R04175 (C1R06_Kbase.sbml_R_rxn02916_c0)
   2 Oxo 6 aminocaproate → H plus + H2O + delta1 Piperideine 2 carboxylate  (cytosol_0)
   Note: PROTEIN_ASSOCIATION:Unknown

1936. Cytidine 5 monophosphate phosphohydrolase (C1R06_Kbase.sbml_R_rxn00363_c0)
   CMP + H2O → Phosphate + Cytidine  (cytosol_0)
   Note: PROTEIN_ASSOCIATION:(C1R06.fsa_assembly.RAST.CDS.2798 or C1R06.fsa_assembly.RAST.CDS.1108 or (C1R06.fsa_assembly.RAST.CDS.1108 or C1R06.fsa_assembly.RAST.CDS.3512))

1937. RXN0 6979c (C1R06_Kbase.sbml_R_rxn12643_c0)
   H2O + Ala Leu → L Alanine + L Leucine  (cytosol_0)
   Note: PROTEIN_ASSOCIATION:(C1R06.fsa_assembly.RAST.CDS.1130 or C1R06.fsa_assembly.RAST.CDS.3662 or (C1R06.fsa_assembly.RAST.CDS.3952 or C1R06.fsa_assembly.RAST.CDS.3770) or C1R06.fsa_assembly.RAST.CDS.2761)

1938. ATP L homoserine O phosphotransferase (C1R06_Kbase.sbml_R_rxn01300_c0)
   ATP + L Homoserine → H plus + ADP + O Phospho L homoserine  (cytosol_0)
   Note: PROTEIN_ASSOCIATION:(C1R06.fsa_assembly.RAST.CDS.2213 or C1R06.fsa_assembly.RAST.CDS.4150 or C1R06.fsa_assembly.RAST.CDS.2696)

1939. O phospho L homoserine phosphate lyase adding waterL threonine forming (C1R06_Kbase.sbml_R_rxn01069_c0)
   H2O + O Phospho L homoserine → Phosphate + L Threonine  (cytosol_0)
   Note: PROTEIN_ASSOCIATION:C1R06.fsa_assembly.RAST.CDS.35

1940. D Galactonate hydro lyase (C1R06_Kbase.sbml_R_rxn02173_c0)
   D Galactonate → H2O + 2 Dehydro 3 deoxy D galactonate  (cytosol_0)
   Note: PROTEIN_ASSOCIATION:C1R06.fsa_assembly.RAST.CDS.3469

1941. R04336 (C1R06_Kbase.sbml_R_rxn03012_c0)
   L 2 Amino 6 oxopimelate → H plus + H2O + tetrahydrodipicolinate  (cytosol_0)
   Note: PROTEIN_ASSOCIATION:Unknown

1942. 1D myo Inositol 3 phosphate phosphohydrolase (C1R06_Kbase.sbml_R_rxn00883_c0)
   H2O + Inositol 3 phosphate → Phosphate + L Inositol  (cytosol_0)
   Note: PROTEIN_ASSOCIATION:C1R06.fsa_assembly.RAST.CDS.3624

1943. 15 methyl 3 hydroxy hexa decanoyl ACP hydro lyase (C1R06_Kbase.sbml_R_rxn05406_c0)
   15 methyl 3 hydroxy hexa decanoyl ACP ⇌ H2O + 15 methyl trans hexa dec 2 enoyl ACP  (cytosol_0)
   Note: PROTEIN_ASSOCIATION:(C1R06.fsa_assembly.RAST.CDS.178 or C1R06.fsa_assembly.RAST.CDS.1119)

1944. FACOAL170anteiso (C1R06_Kbase.sbml_R_rxn05251_c0)
   ATP + CoA + fa12 → PPi + AMP + fa12coa  (cytosol_0)
   Note: PROTEIN_ASSOCIATION:(C1R06.fsa_assembly.RAST.CDS.252 or C1R06.fsa_assembly.RAST.CDS.238 or C1R06.fsa_assembly.RAST.CDS.338 or C1R06.fsa_assembly.RAST.CDS.108 or C1R06.fsa_assembly.RAST.CDS.2556)

1945. P1 P4 bis5 adenosyl tetraphosphate nucleotidebisphosphohydrolase (C1R06_Kbase.sbml_R_rxn00095_c0)
   H2O + AppppA → 2 ADP  (cytosol_0)
   Note: PROTEIN_ASSOCIATION:C1R06.fsa_assembly.RAST.CDS.1247

1946. 3 hydroxyacyl acyl carrier protein dehydratase n C16 1 (C1R06_Kbase.sbml_R_rxn07978_c0)
   R 3 hydroxy cis palm 9 eoyl acyl carrier protein ⇌ H2O + trans 3 cis 9 palmitoleoyl acyl carrier protein  (cytosol_0)
   Note: PROTEIN_ASSOCIATION:C1R06.fsa_assembly.RAST.CDS.178

1947. polyphosphate kinase (C1R06_Kbase.sbml_R_rxn09176_c0)
   ATP + Phosphate ⇌ PPi + ADP  (cytosol_0)
   Note: PROTEIN_ASSOCIATION:C1R06.fsa_assembly.RAST.CDS.930

1948. hydrogen peroxide hydrogen peroxide oxidoreductase (C1R06_Kbase.sbml_R_rxn00006_c0)
   2 H2O + O2 → 2 H2O2  (cytosol_0)
   Note: PROTEIN_ASSOCIATION:C1R06.fsa_assembly.RAST.CDS.345

1949. Imidazole acetaldehyde NAD plus oxidoreductase (C1R06_Kbase.sbml_R_rxn02853_c0)
   H2O + NAD + Imidazole acetaldehyde → 2 H plus + NADH + 4 Imidazoleacetate  (cytosol_0)
   Note: PROTEIN_ASSOCIATION:(C1R06.fsa_assembly.RAST.CDS.3074 or C1R06.fsa_assembly.RAST.CDS.3133 or C1R06.fsa_assembly.RAST.CDS.229 or C1R06.fsa_assembly.RAST.CDS.1702 or C1R06.fsa_assembly.RAST.CDS.1530 or C1R06.fsa_assembly.RAST.CDS.2120 or C1R06.fsa_assembly.RAST.CDS.1504 or C1R06.fsa_assembly.RAST.CDS.2922 or C1R06.fsa_assembly.RAST.CDS.2357)

1950. Phenylacetate CoA ligase (C1R06_Kbase.sbml_R_rxn01842_c0)
   ATP + CoA + PACT → PPi + 2 H plus + AMP + Phenylacetyl CoA  (cytosol_0)
   Note: PROTEIN_ASSOCIATION:C1R06.fsa_assembly.RAST.CDS.1541

1951. GDP phosphohydrolase (C1R06_Kbase.sbml_R_rxn00236_c0)
   H2O + GDP → 2 H plus + Phosphate + GMP  (cytosol_0)
   Note: PROTEIN_ASSOCIATION:C1R06.fsa_assembly.RAST.CDS.1377

1952. isohexadecanoyl Diacylglycerol kinase (C1R06_Kbase.sbml_R_rxn10258_c0)
   ATP + 1 2 Diisohexadecanoyl sn glycerol → ADP + 1 2 diisohexadecanoyl sn glycerol 3 phosphate  (cytosol_0)
   Note: PROTEIN_ASSOCIATION:(C1R06.fsa_assembly.RAST.CDS.2280 or C1R06.fsa_assembly.RAST.CDS.3298)

1953. Lysophospholipase L2 2 acylglycerophosphoglycerol n C14 1 (C1R06_Kbase.sbml_R_rxn08847_c0)
   H2O + 2 Acyl sn glycero 3 phosphoglycerol tetradec 7 enoyl → H plus + tetradecenoate + Glycerophosphoglycerol  (cytosol_0)
   Note: PROTEIN_ASSOCIATION:C1R06.fsa_assembly.RAST.CDS.1981

1954. diacylglycerol kinase n C18 0 (C1R06_Kbase.sbml_R_rxn08299_c0)
   ATP + 1 2 Diacyl sn glycerol dioctadecanoyl → ADP + 1 2 dioctadecanoyl sn glycerol 3 phosphate  (cytosol_0)
   Note: PROTEIN_ASSOCIATION:(C1R06.fsa_assembly.RAST.CDS.2280 or C1R06.fsa_assembly.RAST.CDS.3298)

1955. Carbon dioxide ammonia ligase ADP forming carbamate phosphorylating (C1R06_Kbase.sbml_R_rxn00113_c0)
   2 ATP + H2O + CO2 + NH3 → 3 H plus + 2 ADP + Phosphate + Carbamoylphosphate  (cytosol_0)
   Note: PROTEIN_ASSOCIATION:C1R06.fsa_assembly.RAST.CDS.1112

1956. 5 carboxyamino 1 5 phospho D ribosylimidazole carboxymutase (C1R06_Kbase.sbml_R_rxn05115_c0)
   5 phosphoribosyl 5 carboxyaminoimidazole ⇌ 5 Phosphoribosyl 4 carboxy 5 aminoimidazole  (cytosol_0)
   Note: PROTEIN_ASSOCIATION:C1R06.fsa_assembly.RAST.CDS.2501

1957. ATP IDP phosphotransferase (C1R06_Kbase.sbml_R_rxn00515_c0)
   ATP + IDP ⇌ ADP + ITP  (cytosol_0)
   Note: PROTEIN_ASSOCIATION:C1R06.fsa_assembly.RAST.CDS.3613

1958. Inosine 5 triphosphate pyrophosphohydrolase (C1R06_Kbase.sbml_R_rxn00514_c0)
   H2O + ITP → PPi + 2 H plus + IMP  (cytosol_0)
   Note: PROTEIN_ASSOCIATION:C1R06.fsa_assembly.RAST.CDS.1933

1959. Inosine 5 monophosphate phosphohydrolase (C1R06_Kbase.sbml_R_rxn00831_c0)
   IMP + H2O → Phosphate + Inosine  (cytosol_0)
   Note: PROTEIN_ASSOCIATION:(C1R06.fsa_assembly.RAST.CDS.2798 or C1R06.fsa_assembly.RAST.CDS.1108 or (C1R06.fsa_assembly.RAST.CDS.3512 or C1R06.fsa_assembly.RAST.CDS.1108))

1960. 2 3 Dihydroxy 3 methylpentanoate hydro lyase (C1R06_Kbase.sbml_R_rxn03437_c0)
   2 3 Dihydroxy 3 methylvalerate → H2O + 3MOP  (cytosol_0)
   Note: PROTEIN_ASSOCIATION:C1R06.fsa_assembly.RAST.CDS.994

1961. 1D myo Inositol 4 phosphate phosphohydrolase (C1R06_Kbase.sbml_R_rxn00882_c0)
   H2O + Inositol 4 phosphate → Phosphate + L Inositol  (cytosol_0)
   Note: PROTEIN_ASSOCIATION:C1R06.fsa_assembly.RAST.CDS.3624

1962. S 3 Hydroxyisobutyryl CoA hydro lyase (C1R06_Kbase.sbml_R_rxn02949_c0)
   H2O + Methacrylyl CoA ⇌ S 3 Hydroxyisobutyryl CoA  (cytosol_0)
   Note: PROTEIN_ASSOCIATION:(C1R06.fsa_assembly.RAST.CDS.309 or C1R06.fsa_assembly.RAST.CDS.3057 or C1R06.fsa_assembly.RAST.CDS.2971 or C1R06.fsa_assembly.RAST.CDS.246 or C1R06.fsa_assembly.RAST.CDS.104 or C1R06.fsa_assembly.RAST.CDS.516 or C1R06.fsa_assembly.RAST.CDS.307 or C1R06.fsa_assembly.RAST.CDS.244 or C1R06.fsa_assembly.RAST.CDS.339 or C1R06.fsa_assembly.RAST.CDS.106)

1963. S 3 Hydroxyisobutyryl CoA hydrolase (C1R06_Kbase.sbml_R_rxn03433_c0)
   H2O + S 3 Hydroxyisobutyryl CoA → H plus + CoA + 3 Hydroxyisobutyrate  (cytosol_0)
   Note: PROTEIN_ASSOCIATION:C1R06.fsa_assembly.RAST.CDS.813

1964. ADP ribose ribophosphohydrolase (C1R06_Kbase.sbml_R_rxn00775_c0)
   H2O + ADPribose → 2 H plus + AMP + ribose 5 phosphate  (cytosol_0)
   Note: PROTEIN_ASSOCIATION:(C1R06.fsa_assembly.RAST.CDS.3955 or C1R06.fsa_assembly.RAST.CDS.3545)

1965. 2 5 dioxopentanoate NADP plus 5 oxidoreductase (C1R06_Kbase.sbml_R_rxn00196_c0)
   H2O + NADP + 2 5 Dioxopentanoate → 2 H plus + NADPH + 2 Oxoglutarate  (cytosol_0)
   Note: PROTEIN_ASSOCIATION:C1R06.fsa_assembly.RAST.CDS.319

1966. 2S 3S 3 Hydroxy 2 methylbutanoyl CoA hydro liase (C1R06_Kbase.sbml_R_rxn02934_c0)
   2 methyl 3 hydroxy butyryl CoA ⇌ H2O + Tiglyl CoA  (cytosol_0)
   Note: PROTEIN_ASSOCIATION:(C1R06.fsa_assembly.RAST.CDS.244 or C1R06.fsa_assembly.RAST.CDS.339 or C1R06.fsa_assembly.RAST.CDS.106 or C1R06.fsa_assembly.RAST.CDS.307 or C1R06.fsa_assembly.RAST.CDS.104 or C1R06.fsa_assembly.RAST.CDS.516 or C1R06.fsa_assembly.RAST.CDS.2971 or C1R06.fsa_assembly.RAST.CDS.246 or C1R06.fsa_assembly.RAST.CDS.309 or C1R06.fsa_assembly.RAST.CDS.3057)

1967. Branched chain acyl CoA dehydrogenase (C1R06_Kbase.sbml_R_rxn02270_c0)
   FADH2 + Tiglyl CoA → H plus + FAD + 2 Methylbutyryl CoA  (cytosol_0)
   Note: PROTEIN_ASSOCIATION:C1R06.fsa_assembly.RAST.CDS.815

1968. ATP ribose 1 5 bisphosphate phosphotransferase (C1R06_Kbase.sbml_R_rxn04651_c0)
   ATP + Ribose 1 5 bisphosphate → H plus + ADP + PRPP  (cytosol_0)
   Note: PROTEIN_ASSOCIATION:C1R06.fsa_assembly.RAST.CDS.3250

1969. 13 methyl 3 hydroxy tetra decanoyl ACP hydro lyase (C1R06_Kbase.sbml_R_rxn05402_c0)
   13 methyl 3 hydroxy tetra decanoyl ACP ⇌ H2O + 13 methyl trans tetra dec 2 enoyl ACP  (cytosol_0)
   Note: PROTEIN_ASSOCIATION:C1R06.fsa_assembly.RAST.CDS.178

1970. O phospho L serine phosphohydrolase (C1R06_Kbase.sbml_R_rxn00420_c0)
   H2O + phosphoserine → Phosphate + L Serine  (cytosol_0)
   Note: PROTEIN_ASSOCIATION:(C1R06.fsa_assembly.RAST.CDS.2696 or C1R06.fsa_assembly.RAST.CDS.3540 or C1R06.fsa_assembly.RAST.CDS.137 or C1R06.fsa_assembly.RAST.CDS.3799)

1971. isoheptadecanoyl Diacylglycerol kinase (C1R06_Kbase.sbml_R_rxn10253_c0)
   ATP + 1 2 Diisoheptadecanoyl sn glycerol ⇌ ADP + 1 2 diisoheptadecanoyl sn glycerol 3 phosphate  (cytosol_0)
   Note: PROTEIN_ASSOCIATION:(C1R06.fsa_assembly.RAST.CDS.3298 or C1R06.fsa_assembly.RAST.CDS.2280)

1972. 3 hydroxyacyl acyl carrier protein dehydratase n C18 0 (C1R06_Kbase.sbml_R_rxn07979_c0)
   R 3 Hydroxyoctadecanoyl acyl carrierprotein ⇌ H2O + trans octadec 2 enoyl acyl carrier protein  (cytosol_0)
   Note: PROTEIN_ASSOCIATION:C1R06.fsa_assembly.RAST.CDS.1119

1973. hydrogenobyrinic acid a c diamide cobalt cobalt ligase ADP forming (C1R06_Kbase.sbml_R_rxn03542_c0)
   ATP + H2O + Co2 plus + Hydrogenobyrinate diamide → 2 H plus + ADP + Phosphate + CobIIyrinate diamide  (cytosol_0)
   Note: PROTEIN_ASSOCIATION:C1R06.fsa_assembly.RAST.CDS.1165